Fatty acid degradation in Saccharomyces cerevisiae S288C
Subsystem of The Consensus Genome-Scale Metabolic Model of Yeast (SchubertP/DeleteriousGenes), a genome-scale metabolic model of Saccharomyces cerevisiae S288C. It holds 82 reactions and 6 genes.

1. acetyl-CoA C-acetyltransferase, EC 2.3.1.9
   2 acetyl-CoA <=> acetoacetyl-CoA + CoA  (mitochondrion)
   Genes: ERG10
   KEGG R00238; MetaNetX MNXR95194

2. acetyl-CoA C-acetyltransferase, EC 2.3.1.9
   2 acetyl-CoA <=> acetoacetyl-CoA + CoA  (cytoplasm)
   Genes: ERG10
   KEGG R00238; MetaNetX MNXR95194

3. acyl-CoA oxidase (hexacosanoyl-CoA), EC 1.3.3.6
   hexacosanoyl-CoA + oxygen => hydrogen peroxide + trans-hexacos-2-enoyl-CoA  (peroxisome)
   Genes: POX1
   MetaNetX MNXR124346

4. 2-enoyl-CoA hydratase (3-hydroxyhexacosanoyl-CoA), EC 1.1.1.n12, 4.2.1.119
   H2O + trans-hexacos-2-enoyl-CoA => (S)-3-hydroxyhexacosanoyl-CoA  (peroxisome)
   Genes: FOX2
   Evidence: PMID 12697341

5. 3-hydroxyacyl-CoA dehydrogenase (3-oxohexacosanoyl-CoA), EC 1.1.1.n12, 4.2.1.119
   (S)-3-hydroxyhexacosanoyl-CoA + NAD => 3-oxohexacosanoyl-CoA + H+ + NADH  (peroxisome)
   Genes: FOX2
   Evidence: PMID 12697341

6. acetyl-CoA C-acyltransferase (tetracosanoyl-CoA), EC 2.3.1.16
   3-oxohexacosanoyl-CoA + CoA => acetyl-CoA + tetracosanoyl-CoA  (peroxisome)
   Genes: POT1
   MetaNetX MNXR124343

7. acyl-CoA oxidase (tetracosanoyl-CoA), EC 1.3.3.6
   oxygen + tetracosanoyl-CoA => hydrogen peroxide + trans-tetracos-2-enoyl-CoA  (peroxisome)
   Genes: POX1
   Evidence: PMID 12697341
   MetaNetX MNXR127548

8. 2-enoyl-CoA hydratase (3-hydroxytetracosanoyl-CoA), EC 1.1.1.n12, 4.2.1.119
   H2O + trans-tetracos-2-enoyl-CoA => (R)-3-hydroxytetracosanoyl-CoA  (peroxisome)
   Genes: FOX2
   Evidence: PMID 12697341
   MetaNetX MNXR118009

9. 3-hydroxyacyl-CoA dehydrogenase (3-oxotetracosanoyl-CoA), EC 1.1.1.n12, 4.2.1.119
   NAD + (R)-3-hydroxytetracosanoyl-CoA => H+ + NADH + 3-oxotetracosanoyl-CoA  (peroxisome)
   Genes: FOX2
   Evidence: PMID 12697341

10. acetyl-CoA C-acyltransferase (docosanoyl-CoA), EC 2.3.1.16
   CoA + 3-oxotetracosanoyl-CoA => acetyl-CoA + docosanoyl-CoA  (peroxisome)
   Genes: POT1
   Evidence: PMID 12697341

11. acyl-CoA oxidase (docosanoyl-CoA), EC 1.3.3.6
   oxygen + docosanoyl-CoA => hydrogen peroxide + trans-docos-2-enoyl-CoA  (peroxisome)
   Genes: POX1
   Evidence: PMID 12697341

12. 2-enoyl-CoA hydratase (3-hydroxydocosanoyl-CoA), EC 1.1.1.n12, 4.2.1.119
   H2O + trans-docos-2-enoyl-CoA => (R)-3-hydroxydocosanoyl-CoA  (peroxisome)
   Genes: FOX2
   Evidence: PMID 12697341

13. 3-hydroxyacyl-CoA dehydrogenase (3-oxodocosanoyl-CoA), EC 1.1.1.n12, 4.2.1.119
   NAD + (R)-3-hydroxydocosanoyl-CoA => H+ + NADH + 3-oxodocosanoyl-CoA  (peroxisome)
   Genes: FOX2
   Evidence: PMID 12697341

14. acetyl-CoA C-acyltransferase (icosanoyl-CoA), EC 2.3.1.16
   CoA + 3-oxodocosanoyl-CoA => acetyl-CoA + icosanoyl-CoA  (peroxisome)
   Genes: POT1
   Evidence: PMID 12697341

15. acyl-CoA oxidase (icosanoyl-CoA), EC 1.3.3.6
   oxygen + icosanoyl-CoA => hydrogen peroxide + trans-icos-2-enoyl-CoA  (peroxisome)
   Genes: POX1
   Evidence: PMID 12697341

16. 2-enoyl-CoA hydratase (3-hydroxyicosanoyl-CoA), EC 1.1.1.n12, 4.2.1.119
   H2O + trans-icos-2-enoyl-CoA => (R)-3-hydroxyicosanoyl-CoA  (peroxisome)
   Genes: FOX2
   Evidence: PMID 12697341

17. 3-hydroxyacyl-CoA dehydrogenase (3-oxoicosanoyl-CoA), EC 1.1.1.n12, 4.2.1.119
   NAD + (R)-3-hydroxyicosanoyl-CoA => H+ + NADH + 3-oxoicosanoyl-CoA  (peroxisome)
   Genes: FOX2
   Evidence: PMID 12697341

18. acetyl-CoA C-acyltransferase (stearoyl-CoA), EC 2.3.1.16
   CoA + 3-oxoicosanoyl-CoA => acetyl-CoA + stearoyl-CoA  (peroxisome)
   Genes: POT1
   Evidence: PMID 12697341

19. acyl-CoA oxidase (octadecanoyl-CoA), EC 1.3.3.6
   oxygen + stearoyl-CoA => hydrogen peroxide + trans-octadec-2-enoyl-CoA  (peroxisome)
   Genes: POX1
   MetaNetX MNXR95368

20. 2-enoyl-CoA hydratase (3-hydroxyoctadecanoyl-CoA), EC 1.1.1.n12, 4.2.1.119
   H2O + trans-octadec-2-enoyl-CoA => 3-hydroxyoctadecanoyl-CoA  (peroxisome)
   Genes: FOX2
   Evidence: PMID 12697341
   KEGG R07760; MetaNetX MNXR103466

21. 3-hydroxyacyl-CoA dehydrogenase (3-oxooctadecanoyl-CoA), EC 1.1.1.n12, 4.2.1.119
   3-hydroxyoctadecanoyl-CoA + NAD => 3-oxooctadecanoyl-CoA + H+ + NADH  (peroxisome)
   Genes: FOX2
   Evidence: PMID 12697341
   MetaNetX MNXR126787

22. acetyl-CoA C-acyltransferase (palmitoyl-CoA), EC 2.3.1.16
   3-oxooctadecanoyl-CoA + CoA => acetyl-CoA + palmitoyl-CoA  (peroxisome)
   Genes: POT1
   MetaNetX MNXR95204

23. acyl-CoA oxidase (hexadecanoyl-CoA), EC 1.3.3.6
   oxygen + palmitoyl-CoA => hexadec-2-enoyl-CoA + hydrogen peroxide  (peroxisome)
   Genes: POX1
   MetaNetX MNXR95367

24. 2-enoyl-CoA hydratase (3-hydroxyhexadecanoyl-CoA), EC 1.1.1.n12, 4.2.1.119
   H2O + hexadec-2-enoyl-CoA => (S)-3-hydroxypalmitoyl-CoA  (peroxisome)
   Genes: FOX2
   Evidence: PMID 12697341
   KEGG R04738; MetaNetX MNXR97892

25. 3-hydroxyacyl-CoA dehydrogenase (3-oxohexadecanoyl-CoA), EC 1.1.1.n12, 4.2.1.119
   (S)-3-hydroxypalmitoyl-CoA + NAD => 3-oxopalmitoyl-CoA + H+ + NADH  (peroxisome)
   Genes: FOX2
   Evidence: PMID 12697341
   KEGG R04737; MetaNetX MNXR100548

26. acetyl-CoA C-acyltransferase (myristoyl-CoA), EC 2.3.1.16
   3-oxopalmitoyl-CoA + CoA => acetyl-CoA + myristoyl-CoA  (peroxisome)
   Genes: POT1
   KEGG R03991; MetaNetX MNXR95203

27. acyl-CoA oxidase (tetradecanoyl-CoA), EC 1.3.3.6
   myristoyl-CoA + oxygen => hydrogen peroxide + trans-tetradec-2-enoyl-CoA  (peroxisome)
   Genes: POX1
   MetaNetX MNXR95366

28. 2-enoyl-CoA hydratase (3-hydroxytetradecanoyl-CoA), EC 1.1.1.n12, 4.2.1.119
   H2O + trans-tetradec-2-enoyl-CoA => (S)-3-hydroxytetradecanoyl-CoA  (peroxisome)
   Genes: FOX2
   Evidence: PMID 12697341
   KEGG R04740; MetaNetX MNXR97891

29. 3-hydroxyacyl-CoA dehydrogenase (3-oxotetradecanoyl-CoA), EC 1.1.1.n12, 4.2.1.119
   (S)-3-hydroxytetradecanoyl-CoA + NAD => 3-oxotetradecanoyl-CoA + H+ + NADH  (peroxisome)
   Genes: FOX2
   KEGG R04739; MetaNetX MNXR100547

30. acetyl-CoA C-acyltransferase (lauroyl-CoA), EC 2.3.1.16
   3-oxotetradecanoyl-CoA + CoA => acetyl-CoA + lauroyl-CoA  (peroxisome)
   Genes: POT1
   KEGG R03858; MetaNetX MNXR95201

31. acyl-CoA oxidase (dodecanoyl-CoA), EC 1.3.3.6
   lauroyl-CoA + oxygen => hydrogen peroxide + trans-dodec-2-enoyl-CoA  (peroxisome)
   Genes: POX1
   MetaNetX MNXR95365

32. 2-enoyl-CoA hydratase (3-hydroxydodecanoyl-CoA), EC 1.1.1.n12, 4.2.1.119
   H2O + trans-dodec-2-enoyl-CoA => (R)-3-hydroxylauroyl-CoA  (peroxisome)
   Genes: FOX2
   Evidence: PMID 12697341
   KEGG R04170; MetaNetX MNXR97890

33. 3-hydroxyacyl-CoA dehydrogenase (3-oxododecanoyl-CoA), EC 1.1.1.n12, 4.2.1.119
   (R)-3-hydroxylauroyl-CoA + NAD => 3-oxolauroyl-CoA + H+ + NADH  (peroxisome)
   Genes: FOX2
   Evidence: PMID 12697341
   KEGG R04741; MetaNetX MNXR100546

34. acetyl-CoA C-acyltransferase (decanoyl-CoA), EC 2.3.1.16
   3-oxolauroyl-CoA + CoA => acetyl-CoA + decanoyl-CoA  (peroxisome)
   Genes: POT1
   KEGG R04742; MetaNetX MNXR95200

35. acyl-CoA oxidase (decanoyl-CoA), EC 1.3.3.6
   decanoyl-CoA + oxygen => hydrogen peroxide + trans-dec-2-enoyl-CoA  (peroxisome)
   Genes: POX1
   MetaNetX MNXR127526

36. 2-enoyl-CoA hydratase (3-hydroxydecanoyl-CoA), EC 1.1.1.n12, 4.2.1.119
   H2O + trans-dec-2-enoyl-CoA => (R)-3-hydroxydecanoyl-CoA  (peroxisome)
   Genes: FOX2
   Evidence: PMID 12697341
   KEGG R04744; MetaNetX MNXR97889

37. 3-hydroxyacyl-CoA dehydrogenase (3-oxodecanoyl-CoA), EC 1.1.1.n12, 4.2.1.119
   (R)-3-hydroxydecanoyl-CoA + NAD => 3-oxodecanoyl-CoA + H+ + NADH  (peroxisome)
   Genes: FOX2
   Evidence: PMID 12697341
   KEGG R04743; MetaNetX MNXR100545

38. acetyl-CoA C-acyltransferase (octanoyl-CoA), EC 2.3.1.16
   3-oxodecanoyl-CoA + CoA => acetyl-CoA + octanoyl-CoA  (peroxisome)
   Genes: POT1
   KEGG R03778; MetaNetX MNXR95198

39. acyl-CoA oxidase (octanoyl-CoA), EC 1.3.3.6
   octanoyl-CoA + oxygen => hydrogen peroxide + trans-oct-2-enoyl-CoA  (peroxisome)
   Genes: POX1
   Evidence: PMID 12697341

40. 2-enoyl-CoA hydratase (3-hydroxyoctanoyl-CoA), EC 1.1.1.n12, 4.2.1.119
   H2O + trans-oct-2-enoyl-CoA => (R)-3-hydroxyoctanoyl-CoA  (peroxisome)
   Genes: FOX2
   Evidence: PMID 12697341
   MetaNetX MNXR118594

41. 3-hydroxyacyl-CoA dehydrogenase (3-oxooctanoyl-CoA), EC 1.1.1.n12, 4.2.1.119
   NAD + (R)-3-hydroxyoctanoyl-CoA => H+ + NADH + 3-oxooctanoyl-CoA  (peroxisome)
   Genes: FOX2
   Evidence: PMID 12697341

42. acetyl-CoA C-acyltransferase (hexanoyl-CoA), EC 2.3.1.16
   CoA + 3-oxooctanoyl-CoA => acetyl-CoA + hexanoyl-CoA  (peroxisome)
   Genes: POT1
   Evidence: PMID 12697341

43. acyl-CoA oxidase (hexanoyl-CoA), EC 1.3.3.6
   oxygen + hexanoyl-CoA => hydrogen peroxide + trans-hex-2-enoyl-CoA  (peroxisome)
   Genes: POX1
   Evidence: PMID 12697341
   MetaNetX MNXR127546

44. 2-enoyl-CoA hydratase (3-hydroxyhexanoyl-CoA), EC 1.1.1.n12, 4.2.1.119
   H2O + trans-hex-2-enoyl-CoA => (R)-3-hydroxyhexanoyl-CoA  (peroxisome)
   Genes: FOX2
   Evidence: PMID 12697341

45. 3-hydroxyacyl-CoA dehydrogenase (3-oxohexanoyl-CoA), EC 1.1.1.n12, 4.2.1.119
   NAD + (R)-3-hydroxyhexanoyl-CoA => H+ + NADH + 3-oxohexanoyl-CoA  (peroxisome)
   Genes: FOX2
   Evidence: PMID 12697341

46. acetyl-CoA C-acyltransferase (butanoyl-CoA), EC 2.3.1.16
   CoA + 3-oxohexanoyl-CoA => acetyl-CoA + 4 H+ + butanoyl-CoA  (peroxisome)
   Genes: POT1
   Evidence: PMID 12697341

47. acyl-CoA oxidase (butanoyl-CoA), EC 1.3.3.6
   oxygen + butanoyl-CoA => hydrogen peroxide + trans-but-2-enoyl-CoA  (peroxisome)
   Genes: POX1
   Evidence: PMID 12697341
   MetaNetX MNXR127857

48. 2-enoyl-CoA hydratase (3-hydroxybutanoyl-CoA), EC 1.1.1.n12, 4.2.1.119
   H2O + trans-but-2-enoyl-CoA => (R)-3-hydroxybutanoyl-CoA  (peroxisome)
   Genes: FOX2
   Evidence: PMID 12697341

49. 3-hydroxyacyl-CoA dehydrogenase (3-oxobutanoyl-CoA), EC 1.1.1.n12, 4.2.1.119
   NAD + (R)-3-hydroxybutanoyl-CoA => H+ + NADH + acetoacetyl-CoA  (peroxisome)
   Genes: FOX2
   Evidence: PMID 12697341

50. acetyl-CoA C-acyltransferase (acetyl-CoA), EC 2.3.1.16
   CoA + acetoacetyl-CoA => 2 acetyl-CoA  (peroxisome)
   Genes: POT1
   Evidence: PMID 12697341
   KEGG R00238; MetaNetX MNXR95194

51. delta3,delta2-enoyl-CoA isomerase (trans-dodec-3-enoyl-CoA), EC 5.3.3.8
   trans-dodec-3-enoyl-CoA => trans-dodec-2-enoyl-CoA  (peroxisome)
   Genes: ECI1
   Evidence: PMID 12697341

52. acyl-CoA oxidase (palmitoleoyl-CoA), EC 1.3.3.6
   4 H+ + oxygen + palmitoleoyl-CoA(4-) => hydrogen peroxide + trans-2,cis-9-hexadecadienoyl-CoA  (peroxisome)
   Genes: POX1
   Evidence: PMID 12697341

53. 2-enoyl-CoA hydratase (3-hydroxy-cis-hexadec-9-enoyl-CoA), EC 1.1.1.n12, 4.2.1.119
   H2O + trans-2,cis-9-hexadecadienoyl-CoA => (R)-3-hydroxy-cis-hexadec-9-enoyl-CoA  (peroxisome)
   Genes: FOX2
   Evidence: PMID 12697341

54. 3-hydroxyacyl-CoA dehydrogenase (3-oxo-cis-hexadec-9-enoyl-CoA), EC 1.1.1.n12, 4.2.1.119
   NAD + (R)-3-hydroxy-cis-hexadec-9-enoyl-CoA => H+ + NADH + 3-oxo-cis-hexadec-9-enoyl-CoA  (peroxisome)
   Genes: FOX2
   Evidence: PMID 12697341

55. acetyl-CoA C-acyltransferase (cis-tetradec-7-enoyl-CoA), EC 2.3.1.16
   CoA + 3-oxo-cis-hexadec-9-enoyl-CoA => acetyl-CoA + cis-tetradec-7-enoyl-CoA  (peroxisome)
   Genes: POT1
   Evidence: PMID 12697341

56. acyl-CoA oxidase (cis-tetradec-7-enoyl-CoA), EC 1.3.3.6
   oxygen + cis-tetradec-7-enoyl-CoA => hydrogen peroxide + trans-2,cis-7-tetradecadienoyl-CoA  (peroxisome)
   Genes: POX1
   Evidence: PMID 12697341

57. 2-enoyl-CoA hydratase (3-hydroxy-cis-tetradec-7-enoyl-CoA), EC 1.1.1.n12, 4.2.1.119
   H2O + trans-2,cis-7-tetradecadienoyl-CoA => (R)-3-hydroxy-cis-tetradec-7-enoyl-CoA  (peroxisome)
   Genes: FOX2
   Evidence: PMID 12697341

58. 3-hydroxyacyl-CoA dehydrogenase (3-oxo-cis-tetradec-7-enoyl-CoA), EC 1.1.1.n12, 4.2.1.119
   NAD + (R)-3-hydroxy-cis-tetradec-7-enoyl-CoA => H+ + NADH + 3-oxo-cis-tetradec-7-enoyl-CoA  (peroxisome)
   Genes: FOX2
   Evidence: PMID 12697341

59. acetyl-CoA C-acyltransferase (cis-dodec-5-enoyl-CoA), EC 2.3.1.16
   CoA + 3-oxo-cis-tetradec-7-enoyl-CoA => acetyl-CoA + cis-dodec-5-enoyl-CoA  (peroxisome)
   Genes: POT1
   Evidence: PMID 12697341

60. acyl-CoA oxidase (cis-dodec-5-enoyl-CoA), EC 1.3.3.6
   oxygen + cis-dodec-5-enoyl-CoA => hydrogen peroxide + trans-2,cis-5-dodecadienoyl-CoA  (peroxisome)
   Genes: POX1
   Evidence: PMID 12697341

61. 2-enoyl-CoA hydratase (3-hydroxy-cis-dodec-5-enoyl-CoA), EC 1.1.1.n12, 4.2.1.119
   H2O + trans-2,cis-5-dodecadienoyl-CoA => (R)-3-hydroxy-cis-dodec-5-enoyl-CoA  (peroxisome)
   Genes: FOX2
   Evidence: PMID 12697341

62. 3-hydroxyacyl-CoA dehydrogenase (3-oxo-cis-dodec-5-enoyl-CoA), EC 1.1.1.n12, 4.2.1.119
   NAD + (R)-3-hydroxy-cis-dodec-5-enoyl-CoA => H+ + NADH + 3-oxo-cis-dodec-5-enoyl-CoA  (peroxisome)
   Genes: FOX2
   Evidence: PMID 12697341

63. acetyl-CoA C-acyltransferase (cis-dec-3-enoyl-CoA), EC 2.3.1.16
   CoA + 3-oxo-cis-dodec-5-enoyl-CoA => acetyl-CoA + cis-dec-3-enoyl-CoA  (peroxisome)
   Genes: POT1
   Evidence: PMID 12697341

64. delta3,delta2-enoyl-CoA isomerase (cis-dec-3-enoyl-CoA), EC 5.3.3.8
   cis-dec-3-enoyl-CoA => 4 H+ + trans-dec-2-enoyl-CoA  (peroxisome)
   Genes: ECI1
   Evidence: PMID 12697341

65. delta3,delta2-enoyl-CoA isomerase (trans-2,cis-5-dodecadienoyl-CoA), EC 5.3.3.8
   trans-2,cis-5-dodecadienoyl-CoA => trans-3,cis-5-dodecadienoyl-CoA  (peroxisome)
   Genes: ECI1
   Evidence: PMID 12697341

66. delta(3,5)-delta(2,4)-dienoyl-CoA isomerase (trans-3,cis-5-dodecadienoyl-CoA), EC 5.3.3.-
   trans-3,cis-5-dodecadienoyl-CoA => trans-2,trans-4-dodecadienoyl-CoA  (peroxisome)
   Genes: DCI1
   Evidence: PMID 12697341

67. acyl-CoA oxidase (oleoyl-CoA), EC 1.3.3.6
   oleoyl-CoA + oxygen => hydrogen peroxide + trans-2,cis-9-octadecadienoyl-CoA  (peroxisome)
   Genes: POX1
   Evidence: PMID 12697341

68. 2-enoyl-CoA hydratase (3-hydroxy-cis-octadec-9-enoyl-CoA), EC 1.1.1.n12, 4.2.1.119
   4 H+ + H2O + trans-2,cis-9-octadecadienoyl-CoA => (R)-3-hydroxy-cis-octadec-9-enoyl-CoA  (peroxisome)
   Genes: FOX2
   Evidence: PMID 12697341

69. 3-hydroxyacyl-CoA dehydrogenase (3-oxo-cis-octadec-9-enoyl-CoA), EC 1.1.1.n12, 4.2.1.119
   NAD + (R)-3-hydroxy-cis-octadec-9-enoyl-CoA => H+ + NADH + 3-oxo-cis-octadec-9-enoyl-CoA  (peroxisome)
   Genes: FOX2
   Evidence: PMID 12697341

70. acetyl-CoA C-acyltransferase (cis-hexadec-7-enoyl-CoA), EC 2.3.1.16
   CoA + 3-oxo-cis-octadec-9-enoyl-CoA => acetyl-CoA + cis-hexadec-7-enoyl-CoA  (peroxisome)
   Genes: POT1
   Evidence: PMID 12697341

71. acyl-CoA oxidase (cis-hexadec-7-enoyl-CoA), EC 1.3.3.6
   oxygen + cis-hexadec-7-enoyl-CoA => hydrogen peroxide + trans-2,cis-7-hexadecadienoyl-CoA  (peroxisome)
   Genes: POX1
   Evidence: PMID 12697341

72. 2-enoyl-CoA hydratase (3-hydroxy-cis-hexadec-7-enoyl-CoA), EC 1.1.1.n12, 4.2.1.119
   H2O + trans-2,cis-7-hexadecadienoyl-CoA => (R)-3-hydroxy-cis-hexadec-7-enoyl-CoA  (peroxisome)
   Genes: FOX2
   Evidence: PMID 12697341

73. 3-hydroxyacyl-CoA dehydrogenase (3-oxo-cis-hexadec-7-enoyl-CoA), EC 1.1.1.n12, 4.2.1.119
   NAD + (R)-3-hydroxy-cis-hexadec-7-enoyl-CoA => H+ + NADH + 3-oxo-cis-hexadec-7-enoyl-CoA  (peroxisome)
   Genes: FOX2
   Evidence: PMID 12697341

74. acetyl-CoA C-acyltransferase (cis-tetradec-5-enoyl-CoA), EC 2.3.1.16
   CoA + 3-oxo-cis-hexadec-7-enoyl-CoA => acetyl-CoA + cis-tetradec-5-enoyl-CoA  (peroxisome)
   Genes: POT1
   Evidence: PMID 12697341

75. acyl-CoA oxidase (cis-tetradec-5-enoyl-CoA), EC 1.3.3.6
   oxygen + cis-tetradec-5-enoyl-CoA => hydrogen peroxide + trans-2,cis-5-tetradecadienoyl-CoA  (peroxisome)
   Genes: POX1
   Evidence: PMID 12697341

76. 2-enoyl-CoA hydratase (3-hydroxy-cis-tetradec-5-enoyl-CoA), EC 1.1.1.n12, 4.2.1.119
   H2O + trans-2,cis-5-tetradecadienoyl-CoA => (R)-3-hydroxy-cis-tetradec-5-enoyl-CoA  (peroxisome)
   Genes: FOX2
   Evidence: PMID 12697341

77. 3-hydroxyacyl-CoA dehydrogenase (3-oxo-cis-tetradec-5-enoyl-CoA), EC 1.1.1.n12, 4.2.1.119
   NAD + (R)-3-hydroxy-cis-tetradec-5-enoyl-CoA => H+ + NADH + 3-oxo-cis-tetradec-5-enoyl-CoA  (peroxisome)
   Genes: FOX2
   Evidence: PMID 12697341

78. acetyl-CoA C-acyltransferase (cis-dodec-3-enoyl-CoA), EC 2.3.1.16
   CoA + 3-oxo-cis-tetradec-5-enoyl-CoA => acetyl-CoA + cis-dodec-3-enoyl-CoA  (peroxisome)
   Genes: POT1
   Evidence: PMID 12697341

79. delta3,delta2-enoyl-CoA isomerase (cis-dodec-3-enoyl-CoA), EC 5.3.3.8
   cis-dodec-3-enoyl-CoA => 4 H+ + trans-dodec-2-enoyl-CoA  (peroxisome)
   Genes: ECI1
   Evidence: PMID 12697341

80. delta3,delta2-enoyl-CoA isomerase (trans-2,cis-5-tetradecadienoyl-CoA), EC 5.3.3.8
   trans-2,cis-5-tetradecadienoyl-CoA => trans-3,cis-5-tetradecadienoyl-CoA  (peroxisome)
   Genes: ECI1
   Evidence: PMID 12697341

81. delta(3,5)-delta(2,4)-dienoyl-CoA isomerase (trans-3,cis-5-tetradecadienoyl-CoA), EC 5.3.3.-
   trans-3,cis-5-tetradecadienoyl-CoA => trans-2,trans-4-tetradecadienoyl-CoA  (peroxisome)
   Genes: DCI1
   Evidence: PMID 12697341

82. delta3,delta2-enoyl-CoA isomerase (trans-tetradec-3-enoyl-CoA), EC 5.3.3.8
   trans-tetradec-3-enoyl-CoA => 4 H+ + trans-tetradec-2-enoyl-CoA  (peroxisome)
   Genes: ECI1
   Evidence: PMID 12697341

Genes: ERG10, POT1, POX1, FOX2, ECI1, DCI1